Reactions with no subsystem in Lactobacillus gasseri (part 2 of 2)
Subsystem of Lactobacillus gasseri SV-16A-US (Tjmoutinho/Lactobacillus), a genome-scale metabolic model of Lactobacillus gasseri. It holds 246 reactions and 174 genes.

reaction | equation | compartment | EC | gene rule | PMID
D-glucose-6-phosphate aldose-ketose-isomerase | D-glucose-6-phosphate <-> D-fructose-6-phosphate | cytosol | 5.3.1.9 | 575604_._3_._peg_._700 | -
beta-D-fructose-2,6-bisphosphate 2-phosphohydrolase | H2O + D-Fructose 2,6-bisphosphate <-> Phosphate + 2 H+ + D-fructose-6-phosphate | cytosol | 3.1.3.46 | 575604_._3_._peg_._512 | -
Maltodextrin glucosidase (maltoheptaose) | H2O + Maltoheptaose <-> D-Glucose + Maltohexaose | cytosol | - | 575604_._3_._peg_._1337 | -
beta-glucosidase (methyl-alpha-D-glucoside) | H2O + alpha-Methyl-D-glucoside <-> D-Glucose + Methanol | cytosol | 3.2.1.21 | 575604_._3_._peg_._1139 | -
beta-glucosidase | H2O + beta-Methylglucoside <-> D-Glucose + Methanol | cytosol | 3.2.1.21 | 575604_._3_._peg_._1139 | -
RNA transcription | -> RNA transcription | cytosol | - | 575604_._3_._peg_._1229 and 575604_._3_._peg_._1260 and 575604_._3_._peg_._1261 and 575604_._3_._peg_._1490 and 575604_._3_._peg_._1491 and 575604_._3_._peg_._1556 and 575604_._3_._peg_._218 and 575604_._3_._peg_._249 and 575604_._3_._peg_._556 | -
CDP-diacylglycerol synthetase (n-C12:0) | CTP + 1,2-didodecanoyl-sn-glycerol 3-phosphate <-> PPi + H+ + CDP-1,2-didodecanoylglycerol | cytosol | 2.7.7.41 | 575604_._3_._peg_._244 | -
alpha-D-Hexose 1-phosphate 1,6-phosphomutase | alpha-D-Hexose 1-phosphate <-> alpha-D-Hexose 6-phosphate | cytosol | 5.4.2.2 | 575604_._3_._peg_._1334 | -
formaldehyde:NAD+ oxidoreductase (mycothiol-formylating) | NAD + Formaldehyde + Mycothiol <-> NADH + H+ + S-Formylmycothiol | cytosol | 1.2.1.-, 1.2.1.66 | 575604_._3_._peg_._522 | -
aminopeptidase | H2O + Ala-Leu -> L-Alanine + L-Leucine | cytosol | 3.4.13.18 | 575604_._3_._peg_._123 or 575604_._3_._peg_._185 | -
isotetradecanoyl-lipoteichoic acid synthesis (n=24), linked, unsubstituted | 24 CDPglycerol + Diglucosyl-1,2 diisotetradecanoylglycerol <-> 24 CMP + 24 H+ + Isotetradecanoyllipoteichoic acid (n=24), linked, unsubstituted | cytosol | 2.7.8.12 | 575604_._3_._peg_._1044 | -
isotetradecanoyl-lipoteichoic acid synthesis (n=24), unlinked, D-alanine substituted | 24 ATP + 24 D-Alanine + Isotetradecanoyllipoteichoic acid (n=24), linked, unsubstituted -> 24 PPi + 24 AMP + 48 H+ + Isotetradecanoyllipoteichoic acid (n=24), linked, D-alanine substituted | cytosol | - | 575604_._3_._peg_._1643 or 575604_._3_._peg_._1644 | -
isotetradecanoyl-lipoteichoic acid synthesis (n=24), linked, glucose substituted | 24 UDP-glucose + Isotetradecanoyllipoteichoic acid (n=24), linked, unsubstituted <-> 24 UDP + Isotetradecanoyllipoteichoic acid (n=24), linked, glucose substituted | cytosol | 2.4.1.52 | 575604_._3_._peg_._1051 | -
Secondary_alcohol:NAD+ oxidoreductase | NAD + Secondary alcohol <-> NADH + H+ + Ketone | cytosol | 1.1.1.1 | 575604_._3_._peg_._1083 | -
Protein biosynthesis | -> Protein biosynthesis | cytosol | - | 575604_._3_._peg_._1033 and 575604_._3_._peg_._1034 and 575604_._3_._peg_._1035 and 575604_._3_._peg_._11 and 575604_._3_._peg_._1113 and 575604_._3_._peg_._1175 and 575604_._3_._peg_._1179 and 575604_._3_._peg_._1196 and 575604_._3_._peg_._1208 and 575604_._3_._peg_._1222 and 575604_._3_._peg_._1223 and 575604_._3_._peg_._1228 and 575604_._3_._peg_._1230 and 575604_._3_._peg_._1231 and 575604_._3_._peg_._1235 and 575604_._3_._peg_._1236 and 575604_._3_._peg_._1237 and 575604_._3_._peg_._1238 and 575604_._3_._peg_._1239 and 575604_._3_._peg_._1240 and 575604_._3_._peg_._1241 and 575604_._3_._peg_._1242 and 575604_._3_._peg_._1243 and 575604_._3_._peg_._1244 and 575604_._3_._peg_._1245 and 575604_._3_._peg_._1246 and 575604_._3_._peg_._1247 and 575604_._3_._peg_._1248 and 575604_._3_._peg_._1249 and 575604_._3_._peg_._1250 and 575604_._3_._peg_._1251 and 575604_._3_._peg_._1252 and 575604_._3_._peg_._1253 and 575604_._3_._peg_._1254 and 575604_._3_._peg_._1255 and 575604_._3_._peg_._1257 and 575604_._3_._peg_._1258 and 575604_._3_._peg_._1272 and 575604_._3_._peg_._1277 and 575604_._3_._peg_._1289 and 575604_._3_._peg_._1346 and 575604_._3_._peg_._1350 and 575604_._3_._peg_._1371 and 575604_._3_._peg_._1543 and 575604_._3_._peg_._1546 and 575604_._3_._peg_._1548 and 575604_._3_._peg_._1555 and 575604_._3_._peg_._1826 and 575604_._3_._peg_._183 and 575604_._3_._peg_._184 and 575604_._3_._peg_._199 and 575604_._3_._peg_._206 and 575604_._3_._peg_._224 and 575604_._3_._peg_._227 and 575604_._3_._peg_._239 and 575604_._3_._peg_._295 and 575604_._3_._peg_._296 and 575604_._3_._peg_._313 and 575604_._3_._peg_._4 and 575604_._3_._peg_._468 and 575604_._3_._peg_._558 and 575604_._3_._peg_._559 and 575604_._3_._peg_._565 and 575604_._3_._peg_._617 and 575604_._3_._peg_._618 and 575604_._3_._peg_._643 and 575604_._3_._peg_._665 and 575604_._3_._peg_._672 and 575604_._3_._peg_._890 and 575604_._3_._peg_._895 and 575604_._3_._peg_._896 and 575604_._3_._peg_._911 and 575604_._3_._peg_._912 and 575604_._3_._peg_._919 | -
CDP-diacylglycerol synthetase (n-C16:1) | CTP + 1,2-dihexadec-9-enoyl-sn-glycerol 3-phosphate <-> PPi + H+ + CDP-1,2-dihexadec-9-enoylglycerol | cytosol | 2.7.7.41 | 575604_._3_._peg_._244 | -
rxn06752 | H2O + GM2 <-> Neu5Ac + GA2 | cytosol | 3.2.1.18 | 575604_._3_._peg_._1139 | -
rxn06394 | Neu5Ac + LacCer <-> H2O + GM3 | cytosol | 3.2.1.18 | 575604_._3_._peg_._1139 | -
rxn03467 | H2O + GT1b <-> Neu5Ac + GD1b | cytosol | 3.2.1.18 | 575604_._3_._peg_._1139 | -
rxn06760 | Neu5Ac + GM1 <-> H2O + GD1a | cytosol | 3.2.1.18 | 575604_._3_._peg_._1139 | -
rxn03185 | CMP-N-acetylneuraminate + GD1a <-> CMP + H+ + GT1b | cytosol | 2.4.99.8 | 575604_._3_._peg_._192 | -
rxn06759 | CMP-N-acetylneuraminate + GM1 <-> CMP + H+ + GD1b | cytosol | 2.4.99.8 | 575604_._3_._peg_._192 | -
anteisopentadecanoyl-phosphatidate cytidylyltransferase | CTP + 1,2-dianteisopentadecanoyl-sn-glycerol 3-phosphate <-> PPi + H+ + CDP-1,2-dianteisopentadecanoylglycerol | cytosol | 2.7.7.41 | 575604_._3_._peg_._244 | -
Maltodextrin glucosidase (dextrin) | 5 H2O + Dextrin -> 6 D-Glucose | cytosol | - | 575604_._3_._peg_._1337 | -
UDPglucosamine 4-epimerase | UDP-glucosamine <-> UDP-galactosamine | cytosol | 5.1.3.16 | 575604_._3_._peg_._1077 or 575604_._3_._peg_._1955 or 575604_._3_._peg_._827 | -
Arbutin 6-phosphate glucohydrolase | H2O + Arbutin-6P <-> D-glucose-6-phosphate + Quinol | cytosol | 3.2.1.86 | 575604_._3_._peg_._1190 or 575604_._3_._peg_._1354 or 575604_._3_._peg_._1359 or 575604_._3_._peg_._1364 or 575604_._3_._peg_._1692 or 575604_._3_._peg_._1780 | -
6-phospho-beta-glucosidase | H2O + Salicin-6P -> D-glucose-6-phosphate + Saligenin | cytosol | - | 575604_._3_._peg_._1190 or 575604_._3_._peg_._1354 or 575604_._3_._peg_._1359 or 575604_._3_._peg_._1364 or 575604_._3_._peg_._1692 or 575604_._3_._peg_._1780 | -
rxn04132 | H2O + 5-Hydroxyisourate -> CO2 + H+ + (R)-Allantoin | cytosol | - | - | -
L-Lactate dehydrogenase (menaquinone) | L-Lactate + Menaquinone 8 -> Pyruvate + Menaquinol 8 | cytosol | 1.1.2.3 | 575604_._3_._peg_._1057 or 575604_._3_._peg_._1283 or 575604_._3_._peg_._1590 or 575604_._3_._peg_._285 | -
anteisopentadecanoyl-lipoteichoic acid synthesis (n=24), linked, unsubstituted | 24 CDPglycerol + Diglucosyl-1,2 dianteisopentadecanoylglycerol <-> 24 CMP + 24 H+ + Anteisopentadecanoyllipoteichoic acid (n=24), linked, unsubstituted | cytosol | 2.7.8.12 | 575604_._3_._peg_._1044 | -
anteisopentadecanoyl-lipoteichoic acid synthesis (n=24), linked, glucose substituted | 24 UDP-glucose + Anteisopentadecanoyllipoteichoic acid (n=24), linked, unsubstituted <-> 24 UDP + Anteisopentadecanoyllipoteichoic acid (n=24), linked, glucose substituted | cytosol | 2.4.1.52 | 575604_._3_._peg_._1051 | -
anteisopentadecanoyl-lipoteichoic acid synthesis (n=24), unlinked, D-alanine substituted | 24 ATP + 24 D-Alanine + Anteisopentadecanoyllipoteichoic acid (n=24), linked, unsubstituted -> 24 PPi + 24 AMP + 47 H+ + Anteisopentadecanoyllipoteichoic acid (n=24), linked, D-alanine substituted | cytosol | - | 575604_._3_._peg_._1643 or 575604_._3_._peg_._1644 | -
ATP:protein-L-histidine N(pi)-phosphotransferase | ATP + Protein histidine <-> ADP + H+ + Protein N-pros-phosphohistidine | cytosol | 2.7.13.1 | 575604_._3_._peg_._1103 or 575604_._3_._peg_._770 | -
CDP-diacylglycerol synthetase (n-C18:1) | CTP + 1,2-dioctadec-11-enoyl-sn-glycerol 3-phosphate <-> PPi + H+ + CDP-1,2-dioctadec-11-enoylglycerol | cytosol | 2.7.7.41 | 575604_._3_._peg_._244 | -
rxn06750 | CMP-N-acetylneuraminate + GM2 <-> CMP + H+ + GD2 | cytosol | 2.4.99.8 | 575604_._3_._peg_._192 | -
CDP-diacylglycerol synthetase (n-C16:0) | CTP + 1,2-dihexadecanoyl-sn-glycerol 3-phosphate <-> PPi + H+ + CDP-1,2-dihexadecanoylglycerol | cytosol | 2.7.7.41 | 575604_._3_._peg_._244 | -
[Protein]-L-serine epimerase | Protein serine <-> [Protein]-D-serine | cytosol | 5.1.1.16 | 575604_._3_._peg_._1105 | -
ADP:D-ribose-5-phosphate adenylyltransferase | ADP + ribose-5-phosphate <-> Phosphate + ADPribose | cytosol | 2.7.7.35 | 575604_._3_._peg_._1053 | -
isopentadecanoyl-lipoteichoic acid synthesis (n=24), linked, unsubstituted | 24 CDPglycerol + Diglucosyl-1,2 diisopentadecanoylglycerol <-> 24 CMP + 24 H+ + Isopentadecanoyllipoteichoic acid (n=24), linked, unsubstituted | cytosol | 2.7.8.12 | 575604_._3_._peg_._1044 | -
isopentadecanoyl-lipoteichoic acid synthesis (n=24), linked, glucose substituted | 24 UDP-glucose + Isopentadecanoyllipoteichoic acid (n=24), linked, unsubstituted <-> 24 UDP + Isopentadecanoyllipoteichoic acid (n=24), linked, glucose substituted | cytosol | 2.4.1.52 | 575604_._3_._peg_._1051 | -
isopentadecanoyl-lipoteichoic acid synthesis (n=24), unlinked, D-alanine substituted | 24 ATP + 24 D-Alanine + Isopentadecanoyllipoteichoic acid (n=24), linked, unsubstituted -> 24 PPi + 24 AMP + 48 H+ + Isopentadecanoyllipoteichoic acid (n=24), linked, D-alanine substituted | cytosol | - | 575604_._3_._peg_._1643 or 575604_._3_._peg_._1644 | -
CMP-N-acetylneuraminate:alpha-N-acetylneuraminyl-2,3-beta-D-galactoside alpha-2,8-N-acetylneuraminyltransferase | CMP-N-acetylneuraminate + alpha-N-Acetylneuraminyl-2,3-beta-D-galactosyl-R <-> CMP + H+ + alpha-N-Acetylneuraminyl-2,8-alpha-N-acetylneuraminyl-2,3-beta-D- galactosyl-R | cytosol | 2.4.99.8 | 575604_._3_._peg_._192 | -
Lysolecithin 2,3-acylmutase | 3-Lysolecithin <-> 2-Lysolecithin | cytosol | 5.4.1.1 | 575604_._3_._peg_._789 | -
isopentadecanoyl-phosphatidate cytidylyltransferase | CTP + 1,2-diisopentadecanoyl-sn-glycerol 3-phosphate <-> PPi + H+ + CDP-1,2-diisopentadecanoylglycerol | cytosol | 2.7.7.41 | 575604_._3_._peg_._244 | -
Dihydrolipoamide:NAD+ oxidoreductase | NAD + Dihydrolipoamide <-> NADH + H+ + Lipoamide | cytosol | 1.8.1.4 | 575604_._3_._peg_._1076 | -
6-phospho-beta-D-glucosyl-(1->4)-D-glucose 6-phosphoglucohydrolase | H2O + cellobiose 6-phoshate -> D-Glucose + D-glucose-6-phosphate | cytosol | 3.2.1.86 | (575604_._3_._peg_._1190 or 575604_._3_._peg_._1354 or 575604_._3_._peg_._1359 or 575604_._3_._peg_._1364 or 575604_._3_._peg_._1692 or 575604_._3_._peg_._1780) or (575604_._3_._peg_._1190 or 575604_._3_._peg_._1354 or 575604_._3_._peg_._1359 or 575604_._3_._peg_._1364 or 575604_._3_._peg_._1692 or 575604_._3_._peg_._1780) | -
myristoyl-lipoteichoic acid synthesis (n=24), linked, unsubstituted | 24 CDPglycerol + Diglucosyl-1,2 dimyristoylglycerol <-> 24 CMP + 24 H+ + Myristoyllipoteichoic acid (n=24), linked, unsubstituted | cytosol | 2.7.8.12 | 575604_._3_._peg_._1044 | -
myristoyl-lipoteichoic acid synthesis (n=24), unlinked, D-alanine substituted | 24 ATP + 24 D-Alanine + Myristoyllipoteichoic acid (n=24), linked, unsubstituted -> 24 PPi + 24 AMP + 50 H+ + Myristoyllipoteichoic acid (n=24), linked, D-alanine substituted | cytosol | - | 575604_._3_._peg_._1643 or 575604_._3_._peg_._1644 | -
myristoyl-lipoteichoic acid synthesis (n=24), linked, glucose substituted | 24 UDP-glucose + Myristoyllipoteichoic acid (n=24), linked, unsubstituted <-> 24 UDP + Myristoyllipoteichoic acid (n=24), linked, glucose substituted | cytosol | 2.4.1.52 | 575604_._3_._peg_._1051 | -
Undecaprenyl-diphospho-N-acetylmuramoyl-(N-acetylglucosamine)- | ATP + NH3 + Undecaprenyl-diphospho-N-acetylmuramoyl--N-acetylglucosamine-L-ala-D-glu-meso-2-6-diaminopimeloyl-D-ala-D-ala -> ADP + Phosphate + H+ + Undecaprenyl-diphospho-N-acetylmuramoyl-(N-acetylglucosamine)-L-alanyl-D-glutaminyl-meso-2,6-diaminopimeloyl-D-alanyl-D-alanine | cytosol | 6.3.1.2 | 575604_._3_._peg_._883 | -
CDP-glycerol:poly(glycerophosphate) glycerophosphotransferase | 45 CDPglycerol + N-Acetyl-beta-D-mannosaminyl-1,4-N-acetyl-D- glucosaminyldiphosphoundecaprenol <-> 45 CMP + 45 H+ + Prenol-45n teichoic acid | cytosol | 2.7.8.12 | 575604_._3_._peg_._1044 and 575604_._3_._peg_._1044 | -
Poly(glycerol-phosphate) alpha-glucosyltransferase | 45 UDP-glucose + Prenol-45n teichoic acid <-> 45 UDP + Prenol-45n teichoic acid-glucose substituted | cytosol | 2.4.1.52 | 575604_._3_._peg_._1051 | -
D-alanine-poly(phosphoribitol) ligase | 45 ATP + 45 D-Alanine + Prenol-45n teichoic acid -> 45 PPi + 45 AMP + 90 H+ + Prenol-45n teichoic acid-alanine substituted | cytosol | 6.1.1.13 | (575604_._3_._peg_._1643 or 575604_._3_._peg_._1644) and 575604_._3_._peg_._1640 and 575604_._3_._peg_._1641 | -
adenylate kinase (Inorganic triphosphate) | AMP + Triphosphate <-> ADP + PPi | cytosol | - | 575604_._3_._peg_._1233 | -
rxn04133 | H2O + 5-Hydroxyisourate -> CO2 + H+ + Allantoin | cytosol | - | - | -
palmitoyl-lipoteichoic acid synthesis (n=24), linked, unsubstituted | 24 CDPglycerol + Diglucosyl-1,2 dipalmitoylglycerol <-> 24 CMP + 24 H+ + Palmitoyllipoteichoic acid (n=24), linked, unsubstituted | cytosol | 2.7.8.12 | 575604_._3_._peg_._1044 | -
palmitoyl-lipoteichoic acid synthesis (n=24), linked, glucose substituted | 24 UDP-glucose + Palmitoyllipoteichoic acid (n=24), linked, unsubstituted <-> 24 UDP + Palmitoyllipoteichoic acid (n=24), linked, glucose substituted | cytosol | 2.4.1.52 | 575604_._3_._peg_._1051 | -
palmitoyl-lipoteichoic acid synthesis (n=24), unlinked, D-alanine substituted | 24 ATP + 24 D-Alanine + Palmitoyllipoteichoic acid (n=24), linked, unsubstituted -> 24 PPi + 24 AMP + 48 H+ + Palmitoyllipoteichoic acid (n=24), linked, D-alanine substituted | cytosol | - | 575604_._3_._peg_._1643 or 575604_._3_._peg_._1644 | -
hydrogen peroxide reductase (thioredoxin) | H2O2 + trdrd -> 2 H2O + trdox | cytosol | 1.11.1.- | Thioredoxin | -
CDP-diacylglycerol synthetase (n-C14:0) | CTP + 1,2-ditetradecanoyl-sn-glycerol 3-phosphate <-> PPi + H+ + CDP-1,2-ditetradecanoylglycerol | cytosol | 2.7.7.41 | 575604_._3_._peg_._244 | -
2-octaprenylphenol hydroxylase | O2 + 2 2-Octaprenylphenol -> 2 2-Octaprenyl-6-hydroxyphenol | cytosol | - | - | -
trans-hexaprenyltranstransferase | Isopentenyldiphosphate + all-trans-Hexaprenyl diphosphate -> PPi + H+ + all-trans-Heptaprenyl diphosphate | cytosol | 2.5.1.-, 2.5.1.30 | - | -
rxn12008 | Isopentenyldiphosphate + all-trans-Heptaprenyl diphosphate -> PPi + H+ + Farnesylfarnesylgeraniol | cytosol | 2.5.1.- | - | -
Adenosine 3',5'-bisphosphate 3'-phosphohydrolase | H2O + Adenosine 3-5-bisphosphate -> Phosphate + AMP | cytosol | 3.1.3.7 | - | -
TECA4S | H2O + 30 UDP-glucose + 30 UDP-N-acetyl-D-galactosamine -> 30 UDP + 30 H+ + 30 UMP + tcam | cytosol | - | - | -
Lysophospholipase L1 (2-acylglycerophosphoglycerol, n-C18:0) (periplasm) | H+ + ocdca + Glycerophosphoglycerol -> H2O + 1-Acyl-sn-glycero-3-phosphoglycerol octadecanoyl | cytosol | 3.1.1.5 | - | -
Phospholipase A2 (phosphatidylglycerol, n-C18:0) (periplasm) | H+ + ocdca + 1-Acyl-sn-glycero-3-phosphoglycerol octadecanoyl -> H2O + Phosphatidylglycerol dioctadecanoyl | cytosol | 3.1.1.4 | - | -
stearoyl-cardiolipin synthase | 2 Phosphatidylglycerol dioctadecanoyl -> Glycerol + Stearoylcardiolipin (B. subtilis) | cytosol | - | - | -
Lysophospholipase L2 (2-acylglycerophosphoethanolamine, n-C18:0) | H+ + Glycerophosphoethanolamine + ocdca -> H2O + 2-Acyl-sn-glycero-3-phosphoethanolamine (n-C18:0) | cytosol | 3.1.1.5 | - | -
Phospholipase A1 (phosphatidylethanolamine, n-C18:0) (periplasm) | H+ + ocdca + 2-Acyl-sn-glycero-3-phosphoethanolamine (n-C18:0) -> H2O + phosphatidylethanolamine dioctadecanoyl | cytosol | 3.1.1.32 | - | -
2-octaprenyl-6-methoxyphenol hydroxylase | O2 + 2-Octaprenyl-6-methoxyphenol -> H2O + 2-Octaprenyl-6-methoxy-1,4-benzoquinone | cytosol | - | - | -
S-Adenosyl-L-methionine:unsaturated-phospholipid methyltransferase (methenylating) | S-Adenosyl-L-methionine + Phospholipid olefinic fatty acid <-> S-Adenosyl-homocysteine + H+ + Phospholipid methylene fatty acid | cytosol | 2.1.1.16 | 575604_._3_._peg_._1502 | -
S-adenosylmethione:2-demthylmenaquinone methyltransferase (menaquinone 7) | S-Adenosyl-homocysteine + H+ + Menaquinone 7 -> S-Adenosyl-L-methionine + 2dmmq7 | cytosol | - | - | -
1,4-dihydroxy-2-naphthoate octaprenyltransferase | NADH + CO2 + PPi + H+ + 2dmmq7 -> NAD + 1-4-Dihydroxy-2-naphthoate + all-trans-Heptaprenyl diphosphate | cytosol | - | - | -
6-methyl-3-oxo-octanoyl-ACP:NADP+ oxidoreductase | NADPH + H+ + 6-methyl-3-oxo-octanoyl-ACP -> NADP + 6-methyl-3-hydroxy-octanoyl-ACP | cytosol | 1.1.1.0 | - | -
6-methyl-3-hydroxy-octanoyl-ACP hydro-lyase | 6-methyl-3-hydroxy-octanoyl-ACP -> H2O + 6-methyl-trans-oct-2-enoyl-ACP | cytosol | 4.2.1.0 | - | -
6-methyl-trans-oct-2-enoyl-ACP:NADP+ oxidoreductase (A-specific) | NADPH + H+ + 6-methyl-trans-oct-2-enoyl-ACP -> NADP + 6-methyl-octanoyl-ACP | cytosol | 1.3.1.0 | - | -
6-methyl-octanoyl-ACP:malonyl-[acyl-carrier-protein] C-acyltransferase (decarboxylating) | Malonyl-acyl-carrierprotein- + 6-methyl-octanoyl-ACP -> CO2 + ACP + 8-methyl-3-oxo-decanoyl-ACP | cytosol | 2.3.1.0 | - | -
Fatty acid biosynthesis (n-C18:0) | 8 H2O + 16 NADP + 7 CO2 + 7 ACP + Octadecanoyl-ACP -> 16 NADPH + 15 H+ + Acetoacetyl-ACP + 7 Malonyl-acyl-carrierprotein- | cytosol | - | - | -
9-methyl-decanoyl-ACP:malonyl-[acyl-carrier-protein] C-acyltransferase (decarboxylating) | Malonyl-acyl-carrierprotein- + 9-methyl-decanoyl-ACP -> CO2 + ACP + 11-methyl-3-oxo-dodecanoyl-ACP | cytosol | 2.3.1.0 | - | -
2-methylbutanoyl-CoA:[acyl-carrier-protein] transferase | 2-Methylbutyryl-CoA + ACP -> CoA + H+ + 2-methylbutyryl-ACP | cytosol | 2.3.1.0 | - | -
4-methyl-3-oxo-hexanoyl-ACP:malonyl-[acyl-carrier-protein] C-acyltransferase (decarboxylating) | Malonyl-acyl-carrierprotein- + 2-methylbutyryl-ACP -> CO2 + ACP + 4-methyl-3-oxo-hexanoyl-ACP | cytosol | 2.3.1.0 | - | -
3-methylbutanoyl-CoA:[acyl-carrier-protein] transferase | Isovaleryl-CoA + ACP -> CoA + H+ + isovaleryl-ACP | cytosol | 2.3.1.0 | - | -
3-methylbutanoyl-ACP:malonyl-[acyl-carrier-protein] C-acyltransferase (decarboxylating) | Malonyl-acyl-carrierprotein- + isovaleryl-ACP -> CO2 + ACP + 5-methyl-3-oxo-hexanoyl-ACP | cytosol | 2.3.1.0 | - | -
5-methyl-3-oxo-hexanoyl-ACP:NADP+ oxidoreductase | NADPH + H+ + 5-methyl-3-oxo-hexanoyl-ACP -> NADP + 5-methyl-3-hydroxy-hexanoyl-ACP | cytosol | 1.1.1.0 | - | -
5-methyl-3-hydroxy-hexanoyl-ACP hydro-lyase | 5-methyl-3-hydroxy-hexanoyl-ACP -> H2O + 5-methyl-trans-hex-2-enoyl-ACP | cytosol | 4.2.1.0 | - | -
5-methyl-trans-hex-2-enoyl-ACP:NADP+ oxidoreductase (A-specific) | NADPH + H+ + 5-methyl-trans-hex-2-enoyl-ACP -> NADP + 5-methyl-hexanoyl-ACP | cytosol | 1.3.1.0 | - | -
5-methyl-hexanoyl-ACP:malonyl-[acyl-carrier-protein] C-acyltransferase (decarboxylating) | Malonyl-acyl-carrierprotein- + 5-methyl-hexanoyl-ACP -> CO2 + ACP + 7-methyl-3-oxo-octanoyl-ACP | cytosol | 2.3.1.0 | - | -
7-methyl-3-oxo-octanoyl-ACP:NADP+ oxidoreductase | NADPH + H+ + 7-methyl-3-oxo-octanoyl-ACP -> NADP + 7-methyl-3-hydroxy-octanoyl-ACP | cytosol | 1.1.1.0 | - | -
7-methyl-3-hydroxy-octanoyl-ACP hydro-lyase | 7-methyl-3-hydroxy-octanoyl-ACP -> H2O + 7-methyl-trans-oct-2-enoyl-ACP | cytosol | 4.2.1.0 | - | -
7-methyl-trans-oct-2-enoyl-ACP:NADP+ oxidoreductase (A-specific) | NADPH + H+ + 7-methyl-trans-oct-2-enoyl-ACP -> NADP + 7-methyl-octanoyl-ACP | cytosol | 1.3.1.0 | - | -
7-methyl-octanoyl-ACP:malonyl-[acyl-carrier-protein] C-acyltransferase (decarboxylating) | Malonyl-acyl-carrierprotein- + 7-methyl-octanoyl-ACP -> CO2 + ACP + 9-methyl-3-oxo-decanoyl-ACP | cytosol | 2.3.1.0 | - | -
9-methyl-3-oxo-decanoyl-ACP:NADP+ oxidoreductase | NADPH + H+ + 9-methyl-3-oxo-decanoyl-ACP -> NADP + 9-methyl-3-hydroxy-decanoyl-ACP | cytosol | 1.1.1.0 | - | -
9-methyl-3-hydroxy-decanoyl-ACP hydro-lyase | 9-methyl-3-hydroxy-decanoyl-ACP -> H2O + 9-methyl-trans-dec-2-enoyl-ACP | cytosol | 4.2.1.0 | - | -
9-methyl-trans-dec-2-enoyl-ACP:NADP+ oxidoreductase (A-specific) | NADPH + H+ + 9-methyl-trans-dec-2-enoyl-ACP -> NADP + 9-methyl-decanoyl-ACP | cytosol | 1.3.1.0 | - | -
4-methyl-3-oxo-hexanoyl-ACP:NADP+ oxidoreductase | NADPH + H+ + 4-methyl-3-oxo-hexanoyl-ACP -> NADP + 4-methyl-3-hydroxy-hexanoyl-ACP | cytosol | 1.1.1.0 | - | -
4-methyl-3-hydroxy-hexanoyl-ACP hydro-lyase | 4-methyl-3-hydroxy-hexanoyl-ACP -> H2O + 4-methyl-trans-hex-2-enoyl-ACP | cytosol | 4.2.1.0 | - | -
4-methyl-trans-hex-2-enoyl-ACP:NADP+ oxidoreductase (A-specific) | NADPH + H+ + 4-methyl-trans-hex-2-enoyl-ACP -> NADP + 4-methyl-hexanoyl-ACP | cytosol | 1.3.1.0 | - | -
4-methyl-hexanoyl-ACP:malonyl-[acyl-carrier-protein] C-acyltransferase (decarboxylating) | Malonyl-acyl-carrierprotein- + 4-methyl-hexanoyl-ACP -> CO2 + ACP + 6-methyl-3-oxo-octanoyl-ACP | cytosol | 2.3.1.0 | - | -
11-methyl-3-oxo-dodecanoyl-ACP:NADP+ oxidoreductase | NADPH + H+ + 11-methyl-3-oxo-dodecanoyl-ACP -> NADP + 11-methyl-3-hydroxy-dodecanoyl-ACP | cytosol | 1.1.1.0 | - | -
11-methyl-3-hydroxy-dodecanoyl-ACP hydro-lyase | 11-methyl-3-hydroxy-dodecanoyl-ACP -> H2O + 11-methyl-trans-dodec-2-enoyl-ACP | cytosol | 4.2.1.0 | - | -
11-methyl-trans-dodec-2-enoyl-ACP:NADP+ oxidoreductase (A-specific) | NADPH + H+ + 11-methyl-trans-dodec-2-enoyl-ACP -> NADP + 11-methyl-dodecanoyl-ACP | cytosol | 1.3.1.0 | - | -
11-methyl-dodecanoyl-ACP:malonyl-[acyl-carrier-protein] C-acyltransferase (decarboxylating) | Malonyl-acyl-carrierprotein- + 11-methyl-dodecanoyl-ACP -> CO2 + ACP + 13-methyl-3-oxo-tetra-decanoyl-ACP | cytosol | 2.3.1.0 | - | -
13-methyl-3-oxo-tetra-decanoyl-ACP:NADP+ oxidoreductase | NADPH + H+ + 13-methyl-3-oxo-tetra-decanoyl-ACP -> NADP + 13-methyl-3-hydroxy-tetra-decanoyl-ACP | cytosol | 1.1.1.0 | - | -
13-methyl-3-hydroxy-tetra-decanoyl-ACP hydro-lyase | 13-methyl-3-hydroxy-tetra-decanoyl-ACP -> H2O + 13-methyl-trans-tetra-dec-2-enoyl-ACP | cytosol | 4.2.1.0 | - | -
13-methyl-trans-tetra-dec-2-enoyl-ACP:NADP+ oxidoreductase (A-specific) | NADPH + H+ + 13-methyl-trans-tetra-dec-2-enoyl-ACP -> NADP + 13-methyl-tetra-decanoyl-ACP | cytosol | 1.3.1.0 | - | -
13-methyl-tetra-decanoyl-ACP:malonyl-[acyl-carrier-protein] C-acyltransferase (decarboxylating) | Malonyl-acyl-carrierprotein- + 13-methyl-tetra-decanoyl-ACP -> CO2 + ACP + 15-methyl-3-oxo-hexa-decanoyl-ACP | cytosol | 2.3.1.0 | - | -
15-methyl-3-oxo-hexa-decanoyl-ACP:NADP+ oxidoreductase | NADPH + H+ + 15-methyl-3-oxo-hexa-decanoyl-ACP -> NADP + 15-methyl-3-hydroxy-hexa-decanoyl-ACP | cytosol | 1.1.1.0 | - | -
15-methyl-3-hydroxy-hexa-decanoyl-ACP hydro-lyase | 15-methyl-3-hydroxy-hexa-decanoyl-ACP -> H2O + 15-methyl-trans-hexa-dec-2-enoyl-ACP | cytosol | 4.2.1.0 | - | -
15-methyl-trans-hexa-dec-2-enoyl-ACP:NADP+ oxidoreductase (A-specific) | NADPH + H+ + 15-methyl-trans-hexa-dec-2-enoyl-ACP -> NADP + 15-methyl-hexa-decanoyl-ACP | cytosol | 1.3.1.0 | - | -
15-methyl-hexa-decanoyl-ACP:[acyl-carrier-protein] transferase | CoA + 2 H+ + 15-methyl-hexa-decanoyl-ACP -> fa11coa + ACP | cytosol | 2.3.1.0 | - | -
10-methyl-dodecanoyl-ACP:malonyl-[acyl-carrier-protein] C-acyltransferase (decarboxylating) | Malonyl-acyl-carrierprotein- + 10-methyl-dodecanoyl-ACP -> CO2 + ACP + 12-methyl-3-oxo-tetra-decanoyl-ACP | cytosol | 2.3.1.0 | - | -
12-methyl-3-oxo-tetra-decanoyl-ACP:NADP+ oxidoreductase | NADPH + H+ + 12-methyl-3-oxo-tetra-decanoyl-ACP -> NADP + 12-methyl-3-hydroxy-tetra-decanoyl-ACP | cytosol | 1.1.1.0 | - | -
12-methyl-3-hydroxy-tetra-decanoyl-ACP hydro-lyase | 12-methyl-3-hydroxy-tetra-decanoyl-ACP -> H2O + 12-methyl-trans-tetra-dec-2-enoyl-ACP | cytosol | 4.2.1.0 | - | -
12-methyl-trans-tetra-dec-2-enoyl-ACP:NADP+ oxidoreductase (A-specific) | NADPH + H+ + 12-methyl-trans-tetra-dec-2-enoyl-ACP -> NADP + 12-methyl-tetra-decanoyl-ACP | cytosol | 1.3.1.0 | - | -
12-methyl-tetra-decanoyl-ACP:malonyl-[acyl-carrier-protein] C-acyltransferase (decarboxylating) | Malonyl-acyl-carrierprotein- + 12-methyl-tetra-decanoyl-ACP -> CO2 + ACP + 14-methyl-3-oxo-hexa-decanoyl-ACP | cytosol | 2.3.1.0 | - | -
14-methyl-3-oxo-hexa-decanoyl-ACP:NADP+ oxidoreductase | NADPH + H+ + 14-methyl-3-oxo-hexa-decanoyl-ACP -> NADP + 14-methyl-3-hydroxy-hexa-decanoyl-ACP | cytosol | 1.1.1.0 | - | -
14-methyl-3-hydroxy-hexa-decanoyl-ACP hydro-lyase | 14-methyl-3-hydroxy-hexa-decanoyl-ACP -> H2O + 14-methyl-trans-hexa-dec-2-enoyl-ACP | cytosol | 4.2.1.0 | - | -
14-methyl-trans-hexa-dec-2-enoyl-ACP:NADP+ oxidoreductase (A-specific) | NADPH + H+ + 14-methyl-trans-hexa-dec-2-enoyl-ACP -> NADP + 14-methyl-hexa-decanoyl-ACP | cytosol | 1.3.1.0 | - | -
14-methyl-hexa-decanoyl-ACP:[acyl-carrier-protein] transferase | CoA + 2 H+ + 14-methyl-hexa-decanoyl-ACP -> fa12coa + ACP | cytosol | 2.3.1.0 | - | -
8-methyl-decanoyl-ACP:malonyl-[acyl-carrier-protein] C-acyltransferase (decarboxylating) | Malonyl-acyl-carrierprotein- + 8-methyl-decanoyl-ACP -> CO2 + ACP + 10-methyl-3-oxo-dodecanoyl-ACP | cytosol | 2.3.1.0 | - | -
10-methyl-3-oxo-dodecanoyl-ACP:NADP+ oxidoreductase | NADPH + H+ + 10-methyl-3-oxo-dodecanoyl-ACP -> NADP + 10-methyl-3-hydroxy-dodecanoyl-ACP | cytosol | 1.1.1.0 | - | -
10-methyl-3-hydroxy-dodecanoyl-ACP hydro-lyase | 10-methyl-3-hydroxy-dodecanoyl-ACP -> H2O + 10-methyl-trans-dodec-2-enoyl-ACP | cytosol | 4.2.1.0 | - | -
10-methyl-trans-dodec-2-enoyl-ACP:NADP+ oxidoreductase (A-specific) | NADPH + H+ + 10-methyl-trans-dodec-2-enoyl-ACP -> NADP + 10-methyl-dodecanoyl-ACP | cytosol | 1.3.1.0 | - | -
8-methyl-3-oxo-decanoyl-ACP:NADP+ oxidoreductase | NADPH + H+ + 8-methyl-3-oxo-decanoyl-ACP -> NADP + 8-methyl-3-hydroxy-decanoyl-ACP | cytosol | 1.1.1.0 | - | -
8-methyl-3-hydroxy-decanoyl-ACP hydro-lyase | 8-methyl-3-hydroxy-decanoyl-ACP -> H2O + 8-methyl-trans-dec-2-enoyl-ACP | cytosol | 4.2.1.0 | - | -
8-methyl-trans-dec-2-enoyl-ACP:NADP+ oxidoreductase (A-specific) | NADPH + H+ + 8-methyl-trans-dec-2-enoyl-ACP -> NADP + 8-methyl-decanoyl-ACP | cytosol | 1.3.1.0 | - | -